DL (cumbof/muODE): purine nucleobases degradation II (anaerobic)
Organism: an organism or community that the file does not name
13 reactions and 7 genes.

1. acetyl-CoA:phosphate acetyltransferase (rxn00173_c0), EC 2.3.1.8
   Phosphate + Acetyl-CoA <-> CoA + Acetylphosphate  (cytosol)
   Genes: CP102280_1_1263

2. ATP:acetate phosphotransferase (rxn00225_c0), EC 2.7.2.1
   ATP + Acetate <-> ADP + Acetylphosphate  (cytosol)
   Genes: CP102280_1_1264

3. 5,10-methylenetetrahydrofolate:NADP+ oxidoreductase (rxn00907_c0), EC 1.5.1.5
   NADP + 5-10-Methylenetetrahydrofolate <-> NADPH + 5-10-Methenyltetrahydrofolate  (cytosol)
   Genes: CP102280_1_1972

4. 5,10-Methenyltetrahydrofolate 5-hydrolase(decyclizing) (rxn01211_c0), EC 3.5.4.9
   H2O + 5-10-Methenyltetrahydrofolate <-> H+ + 10-Formyltetrahydrofolate  (cytosol)
   Genes: CP102280_1_1972

5. ATP:propanoate phosphotransferase (rxn00985_c0), EC 2.7.2.15, 2.7.2.1
   ATP + Propionate <-> ADP + Propionyl phosphate  (cytosol)
   Genes: CP102280_1_1264

6. 5-Formiminotetrahydrofolate ammonia-lyase (cyclizing) (rxn01654_c0), EC 4.3.1.4
   2 H+ + 5-Formiminotetrahydrofolate -> NH3 + 5-10-Methenyltetrahydrofolate  (cytosol)
   Genes: CP102280_1_1973

7. pyruvate ferredoxin oxidoreductase (rxn05938_c0), EC 1.2.7.1
   H+ + CO2 + Acetyl-CoA + 2 Reducedferredoxin <-> Pyruvate + CoA + 2 Oxidizedferredoxin  (cytosol)

8. 2-iminopropanoate deaminase (rxn44493_c0), EC 3.5.99.10
   H2O + 2-iminiopropanoate -> Pyruvate + NH3  (cytosol)

9. L-serine ammonia-lyase (rxn00165_c0), EC 4.3.1.19
   L-Serine -> Pyruvate + NH3  (cytosol)
   Genes: CP102280_1_2328

10. L-Serine hydro-lyase (deaminating) (rxn00426_c0), EC 4.3.1.17
   L-Serine <-> H2O + Dehydroalanine  (cytosol)
   Genes: CP102280_1_2328

11. 2-Aminoacrylate aminohydrolase (rxn14245_c0), EC 4.3.1.17
   H2O + Dehydroalanine -> Pyruvate + NH3  (cytosol)
   Genes: CP102280_1_2328

12. 5,10-Methylenetetrahydrofolate:glycine hydroxymethyltransferase (rxn00692_c0), EC 2.1.2.1
   H2O + Glycine + 5-10-Methylenetetrahydrofolate <-> L-Serine + Tetrahydrofolate  (cytosol)
   Genes: CP102280_1_1044 or CP102280_1_1716

13. 5,10-methylenetetrahydromethanopterin:glycine hydroxymethyltransferase (rxn15964_c0), EC 2.1.2.1
   L-Serine + H4MPT -> H2O + Glycine + 5,10-Methylenetetrahydromethanopterin  (cytosol)
   Genes: CP102280_1_1044 or CP102280_1_1716 Closed in the default model.

Genes: CP102280_1_2328, CP102280_1_1263, CP102280_1_1264, CP102280_1_1044, CP102280_1_1716, CP102280_1_1972, CP102280_1_1973